Pathway: Carbon fixation pathways in prokaryotes - Coxiella burnetii CbuG_Q212
KEGG pathway cbg00720
Organism: Coxiella burnetii CbuG_Q212 (Prokaryotes > Bacteria > other Gammaproteobacteria > Coxiella)
The steps and any description are KEGG's general ones. This genome's genes are matched to them by orthology.
Class: Metabolism > Energy metabolism

Carbon fixation is an important pathway for autotrophs living in various environments. Plants and cyanobacteria fix CO2 as organic compounds using solar energy mainly by the reductive pentose phosphate cycle (also called Calvin cycle, Calvin-Benson cycle, or Calvin-Benson-Bassham cycle). There are, at least, five additional carbon fixation pathways known to exist in autotrophic bacteria and archaea, which differ in reducing compounds, energy source, and oxygen sensitivity of enzymes. (i) The reductive citric acid cycle (Arnon-Buchanan cycle) is found in microaerophiles and anaerobes, such as green sulfur bacteria. In one complete turn of this cycle, four molecules of CO2 are fixed by the enzymes that are sensitive to oxygen, resulting in the production of one molecule of oxaloacetate, which is itself an intermediate of the cycle. (ii) The reductive acetyl-CoA pathway (Wood-Ljungdahl pathway) is found in strictly anaerobic bacteria and archaea (Proteobacteria, Planctomycetes, Spirochaetes, and Euryarchaeota), some of which are methane-forming. A bifunctional enzyme, carbon monoxide dehydrogenase/acetyl-CoA synthase, catalyzes the reactions from CO2 to CO and from CO2 to a methyl group, and then to generate acetyl-CoA. (iii) The 3-hydroxypropionate bicycle is found in some green non-sulphur bacteria of the family Chloroflexaceae. In one complete turn of this bicycle, three molecules of bicarbonate are converted into one molecule of pyruvate. In addition, this bicycle provides the secondary benefit of useful intermediates for biosynthesis: acetyl-CoA, glyoxylate, and succinyl-CoA. (iv) The hydroxypropionate-hydroxybutyrate cycle is found in aerobic Crenarchaeota, Acidianus, Metallosphaera, and Sulfolobales. Some of the intermediates and the carboxylation reactions are the same as in the 3-hydroxypropionate bicycle. One complete turn of this cycle generates two molecules of acetyl-CoA, one of which is reutilized in the the cycle and the other is removed for cell material biosynthesis. (v) The dicarboxylate-hydroxybutyrate cycle was named after its intermediates: succinate (a kind of dicarboxylate) and hydroxybutyrate. This cycle has been found only in Ignicoccus hospitals, a strictly anaerobic hyperthermophilic archaea. Recent genome study suggests that this cycle may exist in Desulfurococcales (to which Ignicoccus belongs) and Thermoproteales (a taxon close to the origin of archaea). The first half of the cycle, from acetyl-CoA to succinate-CoA, corresponds to the reductive citric acid cycle and the latter half of the cycle, from succinate-CoA to two molecules of acetyl-CoA, corresponds to the hydroxypropionate-hydroxybutyrate cycle.

## Reactions
- Acetyl-CoA => Malonyl-CoA. ATP + Acetyl-CoA + HCO3- <=> ADP + Orthophosphate + Malonyl-CoA (R00742, EC 6.4.1.2). Catalysed by acetyl-CoA carboxylase, biotin carboxylase subunit: accC (CbuG_0107); acetyl-CoA carboxylase carboxyl transferase subunit alpha: accA (CbuG_0499); acetyl-CoA carboxylase carboxyl transferase subunit beta: accD (CbuG_1109); acetyl-CoA carboxylase biotin carboxyl carrier protein: accB (CbuG_0106).
- Succinate <=> Fumarate. Quinone + Succinate <=> Hydroquinone + Fumarate (R02164, EC 1.3.5.1). Catalysed by succinate dehydrogenase flavoprotein subunit: sdhA (CbuG_0612); succinate dehydrogenase iron-sulfur subunit: sdhB (CbuG_0613); succinate dehydrogenase cytochrome b subunit: sdhC (CbuG_0610); succinate dehydrogenase membrane anchor subunit: sdhD (CbuG_0611).
- Fumarate <=> (S)-Malate. (S)-Malate <=> Fumarate + H2O (R01082, EC 4.2.1.2). Catalysed by fumarate hydratase, class II: fumC (CbuG_0907).
- Acetoacetyl-CoA => Acetyl-CoA. 2 Acetyl-CoA <=> CoA + Acetoacetyl-CoA (R00238, EC 2.3.1.9). Catalysed by acetyl-CoA C-acetyltransferase: CbuG_1031, CbuG_1424.
- Oxaloacetate => (S)-Malate. (S)-Malate + NAD+ <=> Oxaloacetate + NADH + H+ (R00342, EC 1.1.1.37). Catalysed by malate dehydrogenase: mdh (CbuG_0769).
- Succinate => Succinyl-CoA. ATP + Succinate + CoA <=> ADP + Orthophosphate + Succinyl-CoA (R00405, EC 6.2.1.5). Catalysed by succinyl-CoA synthetase alpha subunit: sucD (CbuG_0617); succinyl-CoA synthetase beta subunit: sucC (CbuG_0616).
- 2-Oxoglutarate => Isocitrate. Isocitrate + NADP+ <=> 2-Oxoglutarate + CO2 + NADPH + H+ (R00267, EC 1.1.1.42). Catalysed by isocitrate dehydrogenase: icd (CbuG_0809).
- Isocitrate => cis-Aconitate. Isocitrate <=> cis-Aconitate + H2O (R01900, EC 4.2.1.3). Catalysed by aconitate hydratase: acnA (CbuG_0101).
- cis-Aconitate => Citrate. Citrate <=> cis-Aconitate + H2O (R01325, EC 4.2.1.3). Catalysed by aconitate hydratase: acnA.
- 10-Formyltetrahydrofolate => 5,10-Methenyltetrahydrofolate. 5,10-Methenyltetrahydrofolate + H2O <=> 10-Formyltetrahydrofolate + H+ (R01655, EC 3.5.4.9). Catalysed by methylenetetrahydrofolate dehydrogenase (NADP+) / methenyltetrahydrofolate cyclohydrolase: folD (CbuG_1693).
- 5,10-Methenyltetrahydrofolate => 5,10-Methylenetetrahydrofolate. 5,10-Methylenetetrahydrofolate + NADP+ <=> 5,10-Methenyltetrahydrofolate + NADPH (R01220, EC 1.5.1.5). Catalysed by methylenetetrahydrofolate dehydrogenase (NADP+) / methenyltetrahydrofolate cyclohydrolase: folD.
- 5,10-Methylenetetrahydrofolate => 5-Methyltetrahydrofolate. 5-Methyltetrahydrofolate + NAD+ <=> 5,10-Methylenetetrahydrofolate + NADH + H+ (R07168, EC 1.5.1.54). Catalysed by methylenetetrahydrofolate reductase (NADH): metF (CbuG_2052).
